Exchange and demand reactions in Desulfovibrio fairfieldensis (metagenomic species pangenome msp_0295)
Subsystem of Gut microbiome atlas model msp_0295, a genome-scale metabolic model of Desulfovibrio fairfieldensis (metagenomic species pangenome msp_0295). It holds 142 reactions.

Boundary reactions, boundary, both ways: Cl-; Cu2+; Mg; Ca2+; H2O; H2; Fe2+; fe3; L-Alanine; L-Arginine; L-Asparagine; L-Aspartate; L-Cysteine; L-Glutamate; L-Glutamine; L-Histidine; L-Isoleucine; L-Leucine; L-Lysine; L-Methionine; L-Phenylalanine; L-Threonine; L-Tryptophan; L-Tyrosine; L-Valine; Glycine; L-Proline; Mn2+; Co2+; Folate; H+; Zn2+; L-Serine.
Boundary reactions, boundary, enters the system: Sulfate; Phosphate; D-Glucose; Adenosine; AMP; Deoxyadenosine; Deoxycytidine; D-Ribose; Heme; HYXN; Inosine; LACT; Maltose; Niacin; Pyridoxal; Riboflavin; Sucrose; Uracil; Uridine; Nitrate; PAN; D-Fructose; D-Mannose; beta D-Galactose; Starch; Melibiose.
Boundary reactions, boundary, leaves the system: NH3; Biomass; Butyrate; D-Lactate; Ethanol; Formate; L-Lactate; Propionate; CO2; Acetate; Succinate; (S,S)-2,3-Butanediol; H2S; Acetaldehyde; Choline; Acetoacetate; Formaldehyde; Fumarate; indol; Isovaleric acid.
Boundary reactions, boundary, closed by default: Nitrite; O2; Amylotriose; BIOT; Cytidine; Cytosine; D-Alanine; Deoxyguanosine; Deoxyinosine; Deoxyuridine; D-Serine; Glycerol; GSH; Guanine; Homocysteine; L-Inositol; Ornithine; PPi; XAN; (R)-3-Hydroxybutanoate; 5'-Deoxyadenosine; BET; Calomide; Carnosine; Cbl; Citrate; Cys-Gly; Dulcose; Glycolaldehyde; Maltohexaose; Methanol; N-Acetyl-D-glucosamine; PM; Putrescine; Sorbitol; Spermidine; Taurine; Thiamin; TRHL; Tryptamine; Tyramine; Oxidized glutathione; Adenine; Nicotinamide; 4-Hydroxybenzoate; D-Glutamate; N-Acetyl-D-mannosamine; Siroheme; Pimelate; Selenate; Menaquinone 7; 2-Demethylmenaquinone 8; Menaquinone 8; Ubiquinone-8; ABEE; Neu5Ac; Nicotinamide ribonucleotide; 1,2-Diacyl-sn-glycerol dioctadecanoyl; Amylose; Melitose; H2O2; NO; Sulfite.